Nucleotide interconversion in Leptotrichia wadei KA00185
Subsystem of AGORA2 Leptotrichia wadei KA00185, a genome-scale metabolic model of Leptotrichia wadei KA00185, version 2.01. It holds 47 reactions and 23 genes.
Reactions are grouped by the subsystem they have in other AGORA2 strains.

- 2,3-cyclic UMP(1-) + H2O => 3-UMP(2-) + H+ in the cytoplasm. 2,3-Cyclic UMP 3-nucleotidohydrolase (EC 3.1.4.16), encoded by HMPREF3180_RS01405.
- 2,3-Cyclic CMP + H2O => 3-cmp + H+ in the cytoplasm. 2,3-Cyclic CMP 3-nucleotidohydrolase (EC 3.1.4.16), encoded by HMPREF3180_RS01405.
- 2,3-Cyclic AMP + H2O => 3-AMP(2-) + H+ in the cytoplasm. 2,3-Cyclic AMP 3-nucleotidohydrolase (EC 3.1.4.16), encoded by HMPREF3180_RS01405.
- 2,3-Cyclic GMP + H2O => 3-GMP + H+ in the cytoplasm. 2,3-Cyclic GMP 3-nucleotidohydrolase (EC 3.1.4.16), encoded by HMPREF3180_RS01405.
- AMP + ATP <=> 2 ADP in the cytoplasm. Adenylate Kinase (EC 2.7.4.3), encoded by HMPREF3180_RS01425.
- AMP + triphosphate(5-) <=> ADP + Diphosphate in the cytoplasm. adenylate kinase (Inorganic triphosphate) (EC 2.7.4.3), encoded by HMPREF3180_RS01425.
- ADPribose + H2O => AMP + 2 H+ + alpha-D-Ribose 5-phosphate in the cytoplasm. ADPribose Diphosphatase (EC 3.6.1.13), encoded by HMPREF3180_RS08325 or HMPREF3180_RS10330.
- L-aspartate + GTP + IMP => N6-(1,2-Dicarboxyethyl)-AMP + GDP + 2 H+ + phosphate in the cytoplasm. Adenylosuccinate Synthase (EC 6.3.4.4), encoded by HMPREF3180_RS05650.
- H2O + adenosine 3,5-bismonophosphate(4-) => AMP + phosphate in the cytoplasm. 3, 5-Bisphosphate Nucleotidase (EC 3.1.3.7, 3.1.3.97), no gene assigned.
- ATP + Cytidine => ADP + CMP + H+ in the cytoplasm. ATPcytidine 5-Phosphotransferase (EC 2.7.1.213, 2.7.1.48), encoded by HMPREF3180_RS05375.
- Cytidine + GTP => CMP + GDP + H+ in the cytoplasm. cytidine kinase (GTP) (EC 2.7.1.213, 2.7.1.48), encoded by HMPREF3180_RS05375.
- Cytidine + ITP(3-) => CMP + H+ + IDP(3-) in the cytoplasm. ITPcytidine 5-phosphotransferase (EC 2.7.4.14), encoded by HMPREF3180_RS09860.
- ATP + CMP <=> ADP + CDP in the cytoplasm. Cytidylate Kinase (CMP) (EC 2.7.4.14, 2.7.4.25), encoded by HMPREF3180_RS09860.
- CDP + Reduced thioredoxin => dCDP + H2O + Oxidized thioredoxin in the cytoplasm. Ribonucleoside-Diphosphate Reductase (CDP) (EC 1.17.4.1), encoded by HMPREF3180_RS09805 and HMPREF3180_RS06255 and HMPREF3180_RS11460.
- ATP + dCMP <=> ADP + dCDP in the cytoplasm. Cytidylate Kinase (dCMP) (EC 2.7.4.13, 2.7.4.14, 2.7.4.25), encoded by HMPREF3180_RS09860.
- ATP + dGMP <=> ADP + dGDP in the cytoplasm. Deoxyguanylate Kinase (dGMP:ATP) (EC 2.7.4.12, 2.7.4.13, 2.7.4.8), encoded by HMPREF3180_RS00980.
- ATP + Deoxyuridine => ADP + dUMP + H+ in the cytoplasm. Deoxyuridine Kinase (ATP:Deoxyuridine) (EC 2.7.1.145, 2.7.1.21), encoded by HMPREF3180_RS00150.
- dUMP + 5,10-Methylenetetrahydrofolate => 7,8-Dihydrofolate + dTMP in the cytoplasm. Thymidylate Synthase (EC 2.1.1.45), encoded by HMPREF3180_RS01145.
- ATP + dTMP => ADP + dTDP in the cytoplasm. DTMP Kinase (EC 2.7.4.12, 2.7.4.13, 2.7.4.9), encoded by HMPREF3180_RS07910.
- ATP + dTDP <=> ADP + dTTP in the cytoplasm. Nucleoside-Diphosphate Kinase (ATP:dTDP) (EC 2.7.4.6), no gene assigned.
- Deoxyuridine + phosphate <=> 2-Deoxy-D-ribose 1-phosphate + uracil in the cytoplasm. Deoxyuridine Phosphorylase (EC 2.4.2.1, 2.4.2.2, 2.4.2.3, 2.4.2.4), encoded by HMPREF3180_RS03085 or HMPREF3180_RS05730.
- H2O + IMP + NAD+ => H+ + NADH + Xanthosine 5-phosphate in the cytoplasm. IMP Dehydrogenase (EC 1.1.1.205), encoded by HMPREF3180_RS07860.
- ATP + L-glutamine + H2O + Xanthosine 5-phosphate => AMP + L-glutamate + GMP + 2 H+ + Diphosphate in the cytoplasm. GMP Synthase (EC 6.3.5.2), encoded by HMPREF3180_RS04865.
- ATP + GMP <=> ADP + GDP in the cytoplasm. Guanylate Kinase (GMP:ATP) (EC 2.7.4.8), encoded by HMPREF3180_RS00980.
- dATP + GMP <=> dADP + GDP in the cytoplasm. guanylate kinase (GMPdATP) (EC 2.7.4.8), encoded by HMPREF3180_RS00980.
- ATP + dAMP(2-) <=> ADP + dADP in the cytoplasm. ATP:AMP Phosphotransferase Ec:2.7.4.11, encoded by HMPREF3180_RS01425.
- GMP + H2O => Guanosine + phosphate in the cytoplasm. 5-Nucleotidase (GMP) (EC 3.1.3.5), encoded by HMPREF3180_RS01415 or HMPREF3180_RS01405.
- H2O + Xanthosine 5-phosphate => phosphate + xanthosine in the cytoplasm. 5-Nucleotidase (XMP) (EC 3.1.3.5), encoded by HMPREF3180_RS01415 or HMPREF3180_RS01405.
- phosphate + xanthosine <=> alpha-D-Ribose 1-phosphate + Xanthine in the cytoplasm. Purine-Nucleoside Phosphorylase (Xanthosine) (EC 2.4.2.-, 2.4.2.1), encoded by HMPREF3180_RS03085.
- Adenosine + phosphate <=> Adenine + alpha-D-Ribose 1-phosphate in the cytoplasm. Purine-Nucleoside Phosphorylase (Adenosine) (EC 2.4.2.1), encoded by HMPREF3180_RS03085.
- ATP + GDP <=> ADP + GTP in the cytoplasm. Nucleoside-Diphosphate Kinase (ATP:GDP) (EC 2.7.4.6), no gene assigned.
- ATP + UDP <=> ADP + UTP in the cytoplasm. Nucleoside-Diphosphate Kinase (ATP:UDP) (EC 2.7.4.6), no gene assigned.
- ATP + Ammonium + UTP => ADP + CTP + 2 H+ + phosphate in the cytoplasm. CTP Synthase (NH3) (EC 6.3.4.2), encoded by HMPREF3180_RS04855.
- CTP + Reduced thioredoxin => dCTP + H2O + Oxidized thioredoxin in the cytoplasm. ribonucleoside-triphosphate reductase (CTP) (EC 1.17.4.2), encoded by HMPREF3180_RS04875.
- Cytidine + UTP => CMP + H+ + UDP in the cytoplasm. UTPcytidine 5-phosphotransferase (EC 2.7.1.48), encoded by HMPREF3180_RS05375.
- Reduced thioredoxin + UTP => dUTP + H2O + Oxidized thioredoxin in the cytoplasm. ribonucleoside-triphosphate reductase (UTP) (EC 1.17.4.2), encoded by HMPREF3180_RS04875.
- dAMP(2-) + H2O => 2-deoxyadenosine + phosphate in the cytoplasm. 5-Nucleotidase (dAMP) (EC 3.1.3.5, 3.1.3.89), encoded by HMPREF3180_RS01415 or HMPREF3180_RS01405.
- AMP + H2O => Adenosine + phosphate in the cytoplasm. 5-Nucleotidase (AMP) (EC 3.1.3.5), encoded by HMPREF3180_RS01405 or HMPREF3180_RS01415.
- dGMP + H2O => Deoxyguanosine + phosphate in the cytoplasm. 5-Nucleotidase (dGMP) (EC 3.1.3.5, 3.1.3.89), encoded by HMPREF3180_RS01405 or HMPREF3180_RS01415.
- ADP + Reduced thioredoxin => dADP + H2O + Oxidized thioredoxin in the cytoplasm. Ribonucleoside-Diphosphate Reductase (ADP) (EC 1.17.4.1), encoded by HMPREF3180_RS11460 and HMPREF3180_RS06255 and HMPREF3180_RS09805.
- GDP + Reduced thioredoxin => dGDP + H2O + Oxidized thioredoxin in the cytoplasm. Ribonucleoside-Diphosphate Reductase (GDP) (EC 1.17.4.1), encoded by HMPREF3180_RS09805 and HMPREF3180_RS06255 and HMPREF3180_RS11460.
- Reduced thioredoxin + UDP => dUDP + H2O + Oxidized thioredoxin in the cytoplasm. Ribonucleoside-Diphosphate Reductase (UDP) (EC 1.17.4.1), encoded by HMPREF3180_RS11460 and HMPREF3180_RS06255 and HMPREF3180_RS09805.
- ATP + Reduced thioredoxin => dATP + H2O + Oxidized thioredoxin in the cytoplasm. ribonucleoside-triphosphate reductase (ATP) (EC 1.17.4.2), encoded by HMPREF3180_RS04875.
- GTP + Reduced thioredoxin => dGTP + H2O + Oxidized thioredoxin in the cytoplasm. ribonucleoside-triphosphate reductase (GTP) (EC 1.17.4.2), encoded by HMPREF3180_RS04875.
- ATP + H+ + sulfate => 5-adenylyl sulfate(2-) + Diphosphate in the cytoplasm. Sulfate Adenylyltransferase (EC 2.7.7.4), encoded by HMPREF3180_RS06315 or HMPREF3180_RS06310.
- ATP + Thymidine => ADP + dTMP + H+ in the cytoplasm. Thymidine Kinase (ATP:Thymidine) (EC 2.7.1.145, 2.7.1.21), encoded by HMPREF3180_RS00150.
- ATP + UMP <=> ADP + UDP in the cytoplasm. UMP Kinase (EC 2.7.4.14, 2.7.4.22, 2.7.4.4), no gene assigned.